1263052.0 (lanl/friendlyNets): genome-scale metabolic model of Phocaeicola plebeius CAG:211
File 1263052.0.xml in the GitHub repository lanl/friendlyNets.

The model has 1002 reactions, 962 metabolites and 635 genes. Metabolites by compartment: cytosol 901, extracellular space 61.
The model file names no subsystems; reactions are grouped by the subsystem or pathway that their identifiers have in BiGG, VMH, KEGG or MetaCyc, so a group may be only a fragment of its pathway.

Subsystems (reactions, genes):
- Reactions with no subsystem: 204, 180
- Transport: 75, 67
- Exchange and demand reactions: 64, 0
- Purine metabolism: 63, 48
- Pyrimidine metabolism: 57, 33
- Fatty acid biosynthesis: 36, 14
- Glycine, serine and threonine metabolism: 25, 23
- Porphyrin and chlorophyll metabolism: 22, 10
- Phenylalanine, tyrosine and tryptophan biosynthesis: 18, 16
- Lipopolysaccharide biosynthesis: 18, 13
- Pentose and glucuronate interconversions: 17, 16
- Nicotinate and nicotinamide metabolism: 16, 16
- Arginine and proline metabolism: 15, 11
- Folate biosynthesis: 14, 13
- Cysteine and methionine metabolism: 14, 15
- Pantothenate and CoA biosynthesis: 14, 8
- Alanine, aspartate and glutamate metabolism: 14, 26
- Lysine biosynthesis: 14, 10
- Glycolysis / Gluconeogenesis: 13, 15
- Fructose and mannose metabolism: 13, 11
- Terpenoid backbone biosynthesis: 13, 7
- Valine, leucine and isoleucine biosynthesis: 12, 9
- Ubiquinone and other terpenoid-quinone biosynthesis: 12, 12
- Histidine metabolism: 10, 8
- Riboflavin metabolism: 10, 5
- Pentose phosphate pathway: 10, 9
- Galactose metabolism: 10, 7
- Amino sugar and nucleotide sugar metabolism: 9, 9
- Thiamine metabolism: 9, 6
- biotin biosynthesis I: 9, 7
- Starch and sucrose metabolism: 8, 17
- Vitamin B6 metabolism: 8, 6
- Citrate cycle (TCA cycle): 8, 12
- One carbon pool by folate: 8, 6
- Fatty Acid Degradation: 8, 1
- Propanoate metabolism: 7, 9
- Biotin metabolism: 7, 5
- Peptidoglycan biosynthesis: 6, 5
- Streptomycin biosynthesis: 6, 6
- Valine, leucine and isoleucine degradation: 6, 5
- Glyoxylate and dicarboxylate metabolism: 6, 6
- Pyruvate metabolism: 6, 7
- superpathway of chorismate metabolism: 4, 3
- Methane metabolism: 4, 4
- Glycerophospholipid metabolism: 4, 4
- Carbon fixation in photosynthetic organisms: 3, 2
- Nitrogen metabolism: 3, 2
- D-Glutamine and D-glutamate metabolism: 3, 3
- 6-hydroxymethyl-dihydropterin diphosphate biosynthesis II (Methanocaldococcus): 3, 0
- ubiquinol-8 biosynthesis (eukaryotic): 3, 0
- Taurine and hypotaurine metabolism: 2, 2
- Inositol phosphate metabolism: 2, 1
- Phenylalanine metabolism: 2, 7
- Butanoate metabolism: 2, 6
- Glutathione metabolism: 2, 2
- ATP biosynthesis: 2, 11
- D-Alanine metabolism: 2, 2
- aerobic respiration I (cytochrome c): 2, 4
- beta-Alanine metabolism: 2, 2
- long-chain fatty acid activation: 2, 4
- Glycerolipid metabolism: 2, 1
- thiazole biosynthesis II (aerobic bacteria): 2, 2
- Lipid A-core biosynthesis (E. coli K-12): 2, 0
- L-methionine biosynthesis I: 2, 0
- S-adenosyl-L-methionine cycle I: 1, 1
- superpathway of (Kdo)2-lipid A biosynthesis: 1, 1
- D-arabinose degradation II: 1, 1
- 2-deoxy-D-glucose 6-phosphate degradation: 1, 1
- spermine and spermidine degradation I: 1, 1
- L-lysine biosynthesis I: 1, 1
- 1,3-propanediol biosynthesis (engineered): 1, 1
- superoxide radicals degradation: 1, 1
- rubber biosynthesis: 1, 1
- Tyrosine metabolism: 1, 1
- Sulfur metabolism: 1, 5
- Benzoate degradation: 1, 1
- Aminobenzoate degradation: 1, 2
- superpathway of histidine, purine, and pyrimidine biosynthesis: 1, 1
- 9-decynoate biosynthesis: 1, 1
- sedoheptulose bisphosphate bypass: 1, 2
- superpathway of purine nucleotides de novo biosynthesis II: 1, 1
- Sphingolipid metabolism: 1, 1
- thiamine diphosphate biosynthesis I (E. coli): 1, 1
- biotin biosynthesis II: 1, 1
- thiazole biosynthesis I (facultative anaerobic bacteria): 1, 1
- pyruvate fermentation to acetate and lactate I: 1, 1
- methylerythritol phosphate pathway I: 1, 1
- superpathway of fucose and rhamnose degradation: 1, 1
- lipoate biosynthesis and incorporation III (Bacillus): 1, 1
- glycogen degradation I: 1, 1
- Lysine degradation: 1, 0
- Tryptophan metabolism: 1, 0
- L-lysine degradation VII: 1, 0
- pyridoxal 5'-phosphate biosynthesis II: 1, 0
- L-histidine degradation V: 1, 0
- mixed acid fermentation: 1, 0
- L-cysteine degradation II: 1, 0

Biomass reaction biomass: 0.00280616 Heme + 0.00280616 Siroheme + 0.0311453 Phosphatidylglycerol dioctadecanoyl + 0.0250106 core oligosaccharide lipid A + 0.00280616 Ca2+ + 0.0311453 Stearoylcardiolipin (B. subtilis) + 0.00280616 Calomide + 0.00280616 Tetrahydrofolate + 0.00280616 Ubiquinone-8 + 0.00280616 Fe2+ + 0.0250106 Peptidoglycan polymer (n subunits) + 0.00280616 Menaquinone 8 + 0.00280616 Riboflavin + 0.00280616 NAD + 40.1102 ATP + 0.219088 L-Glutamate + 0.0908319 UTP + 0.00280616 FMN + 0.00280616 Spermidine + 0.00280616 CoA + 0.0311453 phosphatidylethanolamine dioctadecanoyl + 0.00280616 Sulfate + 0.427934 L-Alanine + DNA replication + 0.00280616 Mn2+ + 0.00280616 Zn2+ + 0.211073 L-Threonine + 0.00280616 10-Formyltetrahydrofolate + 0.00280616 Pyridoxal phosphate + 0.00280616 BIOT + 0.00280616 ACP + 0.246697 L-Arginine + 0.00280616 S-Adenosyl-L-methionine + 0.0157642 TTP + Protein biosynthesis + 0.135407 GTP + 0.375389 L-Leucine + 0.00280616 GSH + 0.00280616 Co2+ + 0.00280616 Cu2+ + 0.200831 L-Aspartate + 0.184355 L-Proline + 0.0841036 CTP + 0.00280616 2-Demethylmenaquinone 8 + 0.241799 L-Isoleucine + 0.219088 L-Glutamine + 0.00280616 NADP + 0.00280616 5-Methyltetrahydrofolate + 0.50987 Glycine + 0.154519 L-Phenylalanine + RNA transcription + 0.00280616 Putrescine + 0.0162769 dCTP + 0.200831 L-Asparagine + 0.127801 L-Methionine + 0.00280616 UDP-N-acetylglucosamine + 0.0157642 dATP + 0.00280616 Cl- + 0.352233 L-Valine + 0.0250106 Bactoprenyl diphosphate + 0.120677 L-Tyrosine + 0.0472019 L-Tryptophan + 0.0162769 dGTP + 0.00280616 fe3 + 0.0761465 L-Cysteine + 0.00280616 TPP + 0.0792636 L-Histidine + 35.5403 H2O + 0.00280616 FAD + 0.179456 L-Serine + 0.00280616 K+ + 0.285438 L-Lysine + 0.00280616 Mg => 0.00280616 apo-ACP + Biomass + 40 ADP + 40 H+ + 0.4846 PPi + 39.9972 Phosphate + 0.00280616 Dimethylbenzimidazole + 0.0250106 Peptidoglycan polymer (n-1 subunits) + 0.00280616 Cobinamide